One subsystem of NL_bin_18_pep (JianfengLiu1/Biohydrogen_GEMs_iMeta), a genome-scale metabolic model of an organism or community that the file does not name: 3 reactions and 1 gene.
The model file names no subsystems; reactions are grouped by the subsystem or pathway that their identifiers have in BiGG, VMH, KEGG or MetaCyc, so a group may be only a fragment of its pathway.

1. Dihydroneopterin aldolase
   Dihydroneopterin => 2 Amino 4 hydroxy 6 hydroxymethyl 7 8 dihydropteridine + Glycolaldehyde  (cytosol)
   MetaNetX MNXR138235

2. Dihydropteroate synthase
   2 Amino 4 hydroxy 6 hydroxymethyl 7 8 dihydropteridine + 4-Aminobenzoate => Dihydropteroate + H2O  (cytosol)
   Genes: NL_bin_18_GM000090
   MetaNetX MNXR142732

3. 5,6,7,8-Tetrahydrofolate:NAD+ oxidoreductase, EC 1.5.1.3
   Folate + 2 H+ + 2 Nicotinamide adenine dinucleotide - reduced => 2 Nicotinamide adenine dinucleotide + 5,6,7,8-Tetrahydrofolate  (cytosol)
   KEGG R00937; MetaNetX MNXR104809

Subsystem: Folate biosynthesis